Achromobacter xylosoxidans GCA_001298935.1 (cristalzucsd/Achromobacter_xylosoxidans): Glycolysis / Gluconeogenesis
Organism: Achromobacter xylosoxidans
19 reactions and 24 genes.
The model file names no subsystems; reactions are grouped by the subsystem or pathway that their identifiers have in BiGG, VMH, KEGG or MetaCyc, so a group may be only a fragment of its pathway.

- D-Fructose 1,6-bisphosphate + H2O -> Phosphate + D-Fructose 6-phosphate in the cytoplasm. Fructose-bisphosphatase (EC 3.1.3.11), encoded by G_CUI27650__46__1.
- D-Glucose 6-phosphate <-> D-Fructose 6-phosphate in the cytoplasm. Glucose-6-phosphate isomerase (EC 5.3.1.9), encoded by G_CUJ11418__46__1 or G_CUI88094__46__1.
- D-Fructose 6-phosphate <-> Glyceraldehyde 3-phosphate + Dihydroxyacetone in the cytoplasm. Fructose 6-phosphate aldolase (EC 4.1.2), encoded by G_CUJ00731__46__1.
- D-Fructose 1,6-bisphosphate <-> Dihydroxyacetone phosphate + Glyceraldehyde 3-phosphate in the cytoplasm. Fructose-bisphosphate aldolase (EC 4.1.2.13), encoded by G_CUJ44423__46__1.
- Dihydroxyacetone phosphate <-> Glyceraldehyde 3-phosphate in the cytoplasm. Triose-phosphate isomerase (EC 5.3.1.1), encoded by G_CUI40261__46__1.
- Nicotinamide adenine dinucleotide + Glyceraldehyde 3-phosphate + Phosphate <-> 3-Phospho-D-glyceroyl phosphate + H+ + Nicotinamide adenine dinucleotide - reduced in the cytoplasm. Glyceraldehyde-3-phosphate dehydrogenase (EC 1.2.1.12, 1.2.1.59), encoded by G_CUJ45391__46__1.
- 3-Phospho-D-glycerate + ATP <-> 3-Phospho-D-glyceroyl phosphate + ADP in the cytoplasm. Phosphoglycerate kinase (EC 2.7.2.3), encoded by G_CUJ45365__46__1.
- H+ + ATP + D-Glucose 1-phosphate -> ADPglucose + Diphosphate in the cytoplasm. Glucose-1-phosphate adenylyltransferase (EC 2.7.7.27), no gene assigned.
- ADPglucose -> H+ + ADP + Glycogen in the cytoplasm. Glycogen synthase (ADPGlc) (EC 2.4.1.21), encoded by G_CUJ14125__46__1.
- Glycogen -> Branching glycogen in the cytoplasm. 1,4-alpha-glucan branching enzyme (glycogen -> bglycogen) (EC 2.4.1.18), encoded by G_CUJ14060__46__1.
- Branching glycogen -> Glycogen in the cytoplasm. Glycogen debranching enzyme (bglycogen -> glycogen) (EC 2.4.1.18), encoded by G_CUJ14060__46__1.
- D-Glucose 1-phosphate + H2O -> Phosphate + D-Glucose in the cytoplasm. Glucose-1-phosphatase (EC 3.1.3.10), no gene assigned.
- D-Glycerate 2-phosphate <-> Phosphoenolpyruvate + H2O in the cytoplasm. Enolase (EC 4.2.1.11), encoded by G_CUI34102__46__1 or G_CUJ72444__46__1.
- Phosphoenolpyruvate + H+ + ADP -> ATP + Pyruvate in the cytoplasm. Pyruvate kinase (EC 2.7.1.40), encoded by G_CUI49735__46__1.
- ATP + H2O + Pyruvate -> Phosphoenolpyruvate + 2 H+ + Phosphate + AMP in the cytoplasm. Phosphoenolpyruvate synthase (EC 2.7.9.2), encoded by G_CUI75589__46__1 or G_CUJ21353__46__1 or G_CUJ27742__46__1.
- Nicotinamide adenine dinucleotide + Pyruvate + Coenzyme A -> Acetyl-CoA + Nicotinamide adenine dinucleotide - reduced + CO2 in the cytoplasm. Pyruvate dehydrogenase (EC 1.8.1.4, 1.2.1.51, 1.2.4.1, 2.3.1.12), encoded by (G_CUI33378__46__1 or G_CUJ23647__46__1 or G_CUJ23647__46__1 or G_CUJ28748__46__1 or G_CUJ28748__46__1) and G_CUJ28772__46__1 and G_CUJ28791__46__1 and G_CUJ31289__46__1.
- H2O + D-Glucose 1-phosphate -> D-Glucose + Phosphate in the periplasm. Glucose-1-phosphatase (EC 3.1.3.10), no gene assigned.
- D-Glycerate 2-phosphate <-> 3-Phospho-D-glycerate in the cytoplasm. Phosphoglycerate mutase (EC 5.4.2.1, 5.4.2.11, 5.4.2.12), encoded by G_CUJ33536__46__1.
- H2O + D-Glucose 6-phosphate -> Phosphate + D-Glucose in the cytoplasm. Glucose-6-phosphate phosphatase (EC 3.1.3.9, 3.1.3.58), encoded by G_CUI56523__46__1.